Path2Models BMID000000142194: Selenocompound metabolism
Organism: Methylophaga sp. (strain JAM1)
8 reactions and 8 genes.
The model assigns no subsystems; reactions are grouped by the KEGG pathway of their KEGG reaction, so a group may be only a fragment of its pathway. Arrows are two-way because the pipeline did not curate directions.

reaction | equation | compartment | EC | gene rule | PMID
MNXR15372_i: Hydrogen selenide:NADP+ oxidoreductase | 2 H(+) + 3 H2O + 3 NADP(+) + hydrogen selenide <=> 5 H(+) + selenous acid + 3 NADPH | intracellular | 1.8.1.2, 1.8.1.9 | Q7A_665 | -
MNXR57189_i: L-selenocysteine selenide-lyase (L-alanine-forming) | H(+) + L-alanine zwitterion + an oxidized electron acceptor + hydrogen selenide <=> AH2 + L-selenocysteine zwitterion | intracellular | 4.4.1.16 | Q7A_1537 | -
MNXR55908_i: ATP:selenate adenylyltransferase | 2 H(+) + selenic acid + ATP <=> 2 H(+) + diphosphate(3-) + adenosine 5'-phosphoselenate | intracellular | 2.7.7.4 | Q7A_967 or Q7A_968 | -
MNXR59708_i: Selenomethionine:tRNAMet ligase (AMP-forming) | diphosphate(3-) + AMP + Sem-tRNA(Met) <=> L-selenomethionine + ATP + tRNA(Met) | intracellular | 6.1.1.10 | Q7A_1557 | -
MNXR61122_i: 5-methyltetrahydropteroyltri-L-glutamate:L-selenohomocysteine Se-methyltransferase | 5 H(+) + L-selenomethionine + tetrahydropteroyltri-L-glutamate(4-) <=> 5 H(+) + selenohomocysteine + 5-methyltetrahydropteroyltri-L-glutamate(4-) | intracellular | 2.1.1.13, 2.1.1.14 | Q7A_2990 or Q7A_321 | -
MNXR15847_i: Selenocystathionine L-homocysteine-lyase (deaminating) | 2 H(+) + NH4(+) + pyruvate + selenohomocysteine <=> 2 H(+) + L-selenocystathionine + H2O | intracellular | 4.4.1.8 | Q7A_889 | -
MNXR61123_i: Se-methyl-L-selenocysteine methaneselenol-lyase (deaminating; pyruvate-forming) | H2O + Se-methyl-L-selenocysteine zwitterion <=> NH4(+) + pyruvate + methylselenol | intracellular | 4.4.1.16 | Q7A_1537 | -
MNXR61128_i: methaneselenol:NADP+ oxidoreductase | 2 H2O + 2 NADP(+) + methylselenol <=> 2 H(+) + Methylselenic acid + 2 NADPH | intracellular | 1.8.1.9 | Q7A_665 | -

Genes: Q7A_665, Q7A_1557, Q7A_1537, Q7A_967, Q7A_968, Q7A_889, Q7A_2990, Q7A_321